One subsystem of 1816695.3 (emmamglass/ProbioticsAndWomensHealth), a genome-scale metabolic model of Bacillus tuaregi: 17 reactions and 26 genes.
The model file names no subsystems; reactions are grouped by the subsystem or pathway that their identifiers have in BiGG, VMH, KEGG or MetaCyc, so a group may be only a fragment of its pathway.
Identifiers like marf:CJ739_2575 are KEGG genes, often of other species, which seem to stand in for this genome's matching genes.

1. beta-D-Fructan fructohydrolase, EC 3.2.1.80
   Levan + H2O ⇌ D-Fructose  (cytosol)
   Genes: marf:CJ739_2575

2. alpha-D-Glucose aldose-ketose-isomerase, EC 5.3.1.5
   ALPHA-D-GLUCOSE ⇌ D-Fructose  (cytosol)
   Genes: prd:F7984_03270 or bon:A361_14475

3. D-Glucitol:NAD+ 2-oxidoreductase, EC 1.1.1.124, 1.1.1.138, 1.1.1.14
   Sorbitol + NAD ⇌ NADH + H+ + D-Fructose  (cytosol)
   Genes: gst:HW35_13250 or ypa:YPA_1997 or baci:B1NLA3E_18445 or pih:UB51_25385

4. Protein-N(pai)-phosphohistidine:sugar N(pai)-phosphotransferase, EC 2.7.1.69
   D-Fructose + Protein N-pros-phosphohistidine ⇌ D-fructose-1-phosphate + Protein histidine  (cytosol)
   Genes: bif:N288_15685

5. Fructose-1-Phosphate Kinase, EC 2.7.1.56
   D-fructose-1-phosphate + ATP ⇌ D-fructose-1,6-bisphosphate + ADP + H+  (cytosol)
   Genes: bon:A361_18235

6. D-Fructose 1-phosphate D-glyceraldehyde-3-phosphate-lyase, EC 4.1.2.13
   D-fructose-1-phosphate ⇌ D-Glyceraldehyde + Glycerone-phosphate  (cytosol)
   Genes: bon:A361_26045

7. L-Rhamnulose-1-phosphate lactaldehyde-lyase, EC 4.1.2.19
   L-Rhamnulose 1-phosphate ⇌ L-Lactaldehyde + Glycerone-phosphate  (cytosol)
   Genes: plut:EI981_03535

8. ATP:D-glyceraldehyde 3-phosphotransferase, EC 2.7.1.28
   ATP + D-Glyceraldehyde ⇌ ADP + H+ + Glyceraldehyde3-phosphate  (cytosol)
   Genes: btn:BTF1_02600

9. Protein-N(pai)-phosphohistidine:sugar N(pai)-phosphotransferase, EC 2.7.1.69
   D-Mannitol + Protein N-pros-phosphohistidine ⇌ 1-O-phosphonato-D-mannitol + Protein histidine  (cytosol)
   Genes: bsj:UP17_19165 or dat:HRM2_08670

10. Protein-N(pai)-phosphohistidine:sugar N(pai)-phosphotransferase, EC 2.7.1.69
   beta-D-Mannose + Protein N-pros-phosphohistidine ⇌ D-mannose-6-phosphate + Protein histidine  (cytosol)
   Genes: lpq:AF91_15385 or lalw:BTM29_03550 or lzh:D1B17_12095

11. D-mannose-6-phosphate aldose-ketose-isomerase, EC 5.3.1.8
   D-mannose-6-phosphate ⇌ 6-O-phosphonato-beta-D-fructofuranose  (cytosol)
   Genes: abs:AZOBR_p60091

12. ATP:D-fructose 6-phosphotransferase, EC 2.7.1.1, 2.7.1.4
   ATP + D-Fructose ⇌ ADP + H+ + 6-O-phosphonato-beta-D-fructofuranose  (cytosol)
   Genes: micg:GJV80_01630 or bacq:DOE78_10325

13. D-Mannitol-1-Phosphate:Nad+ 5-Oxidoreductase, EC 1.1.1.140
   D-mannitol-1-phosphate + NAD ⇌ NADH + H+ + 6-O-phosphonato-beta-D-fructofuranose  (cytosol)
   Genes: bon:A361_14740

14. L-Rhamnose ketol-isomerase, EC 5.3.1.14
   alpha-L-Rhamnose ⇌ L-Rhamnulose  (cytosol)
   Genes: bacq:DOE78_02645

15. ATP:L-rhamnulose 1-phosphotransferase, EC 2.7.1.5
   ATP + L-Rhamnulose ⇌ ADP + H+ + L-Rhamnulose 1-phosphate  (cytosol)
   Genes: bacq:DOE78_02640

16. Mannose-1-Phosphate Guanylyltransferase, EC 2.7.7.13
   D-Mannose1-phosphate + GTP → GDP-mannose + PPi  (cytosol)
   Genes: abs:AZOBR_p60091

17. D-Allose-6-Phosphate Aldose-Ketose-Isomerase, EC 5.3.1.-
   D-Allose 6-phosphate ⇌ Allulose 6-phosphate  (cytosol)
   Genes: hor:Hore_17930 or lao:AOX59_16810 or bon:A361_25945

Subsystem: Fructose and mannose metabolism